Tyrosine, Tryptophan, and Phenylalanine Metabolism in Escherichia coli str. K-12 substr. MG1655
Subsystem of Model Exported from COBRA Toolbox (chan-csu/Reinforcement_Learning_Modeling), a genome-scale metabolic model of Escherichia coli str. K-12 substr. MG1655. It holds 23 reactions and 24 genes.

1. 3-deoxy-D-arabino-heptulosonate 7-phosphate synthetase (DDPA), EC 2.5.1.54
   D-Erythrose 4-phosphate + H2O + Phosphoenolpyruvate => 2-Dehydro-3-deoxy-D-arabino-heptonate 7-phosphate + Phosphate  (cytoplasm)
   Genes: aroF [b2601] or aroG [b0754] or aroH [b1704]

2. 3-dehydroquinate synthase (DHQS), EC 4.2.3.4
   2-Dehydro-3-deoxy-D-arabino-heptonate 7-phosphate => 3-Dehydroquinate + Phosphate  (cytoplasm)
   Genes: aroB [b3389]

3. 3-dehydroquinate dehydratase, irreversible (DHQTi), EC 4.2.1.10
   3-Dehydroquinate => 3-Dehydroshikimate + H2O  (cytoplasm)
   Genes: aroD [b1693]

4. Shikimate dehydrogenase (SHK3Dr), EC 1.1.1.25, 1.1.1.282
   3-Dehydroshikimate + H+ + NADPH <=> NADP+ + Shikimate  (cytoplasm)
   Genes: ydiB [b1692] or aroE [b3281]

5. Shikimate kinase (SHKK), EC 2.7.1.71
   ATP + Shikimate => ADP + H+ + Shikimate 5-phosphate  (cytoplasm)
   Genes: aroK [b3390] or aroL [b0388]

6. 3-phosphoshikimate 1-carboxyvinyltransferase (PSCVT), EC 2.5.1.19
   Phosphoenolpyruvate + Shikimate 5-phosphate <=> 5-O-(1-Carboxyvinyl)-3-phosphoshikimate + Phosphate  (cytoplasm)
   Genes: aroA [b0908]

7. Chorismate synthase (CHORS), EC 4.2.3.5
   5-O-(1-Carboxyvinyl)-3-phosphoshikimate => Chorismate + Phosphate  (cytoplasm)
   Genes: aroC [b2329]

8. Anthranilate synthase (ANS), EC 4.1.3.27
   Chorismate + L-Glutamine => Anthranilate + L-Glutamate + H+ + Pyruvate  (cytoplasm)
   Genes: trpD [b1263] and trpE [b1264]

9. Acetyl-CoA:anthranilate acetyltransferase (ACANTHAT)
   Acetyl-CoA + Anthranilate => N-Acetylanthranilate + CoA  (cytoplasm)
   Genes: nhoA [b1463]

10. Anthranilate phosphoribosyltransferase (ANPRT), EC 2.4.2.18
   Anthranilate + 5-Phospho-alpha-D-ribose 1-diphosphate => Diphosphate + N-(5-Phospho-D-ribosyl)anthranilate  (cytoplasm)
   Genes: trpD [b1263]

11. Phosphoribosylanthranilate isomerase (irreversible) (PRAIi), EC 5.3.1.24
   N-(5-Phospho-D-ribosyl)anthranilate => 1-(2-Carboxyphenylamino)-1-deoxy-D-ribulose 5-phosphate  (cytoplasm)
   Genes: trpC [b1262]

12. Indole-3-glycerol-phosphate synthase (IGPS), EC 4.1.1.48
   1-(2-Carboxyphenylamino)-1-deoxy-D-ribulose 5-phosphate + H+ => C'-(3-Indolyl)-glycerol 3-phosphate + CO2 + H2O  (cytoplasm)
   Genes: trpC [b1262]

13. Tryptophan synthase (indoleglycerol phosphate) (TRPS1), EC 4.2.1.20
   C'-(3-Indolyl)-glycerol 3-phosphate + L-Serine => Glyceraldehyde 3-phosphate + H2O + L-Tryptophan  (cytoplasm)
   Genes: trpA [b1260] and trpB [b1261]

14. Tryptophanase (L-tryptophan) (TRPAS2), EC 4.1.99.1
   H2O + L-Tryptophan <=> Ammonium + Indole + Pyruvate  (cytoplasm)
   Genes: tnaA [b3708]

15. Tryptophan synthase (indole) (TRPS2), EC 4.2.1.122, 4.2.1.20
   Indole + L-Serine => H2O + L-Tryptophan  (cytoplasm)
   Genes: trpA [b1260] and trpB [b1261]

16. Tryptophan synthase (indoleglycerol phosphate) (TRPS3), EC 4.1.2.8, 4.2.1.20
   C'-(3-Indolyl)-glycerol 3-phosphate => Glyceraldehyde 3-phosphate + Indole  (cytoplasm)
   Genes: trpA [b1260] and trpB [b1261]

17. Phenylalanine transaminase (PHETA1), EC 2.6.1.1, 2.6.1.5, 2.6.1.57
   2-Oxoglutarate + L-Phenylalanine <=> L-Glutamate + Phenylpyruvate  (cytoplasm)
   Genes: tyrB [b4054] or aspC [b0928] or ilvE [b3770]

18. Tyrosine transaminase (TYRTA), EC 2.6.1.1, 2.6.1.5, 2.6.1.57
   2-Oxoglutarate + L-Tyrosine <=> 3-(4-Hydroxyphenyl)pyruvate + L-Glutamate  (cytoplasm)
   Genes: tyrB [b4054] or aspC [b0928]

19. Chorismate mutase (CHORM), EC 5.4.99.5
   Chorismate => Prephenate  (cytoplasm)
   Genes: pheA [b2599] or tyrA [b2600]

20. Prephenate dehydrogenase (PPND), EC 1.3.1.12
   NAD+ + Prephenate => 3-(4-Hydroxyphenyl)pyruvate + CO2 + NADH  (cytoplasm)
   Genes: tyrA [b2600]

21. Prephenate dehydratase (PPNDH), EC 4.2.1.51, 4.2.1.91
   H+ + Prephenate => CO2 + H2O + Phenylpyruvate  (cytoplasm)
   Genes: pheA [b2599]

22. Quinate dehydrogenase (QUINDH), EC 1.1.1.24, 1.1.1.282
   NAD+ + Quinate <=> 3-Dehydroquinate + 2 H+ + NADH  (cytoplasm)
   Genes: ydiB [b1692]

23. Phospho-L-tyrosine phosphatase (periplasmic) (TYRPpp)
   H2O + Phosphotyrosine => L-Tyrosine + Phosphate  (periplasm)
   Genes: aphA [b4055]